Pantothenate and CoA biosynthesis in Synechococcus sp. CC9902
Subsystem of KBase model GCF_000012505.1, a genome-scale metabolic model of Synechococcus sp. CC9902. It holds 11 reactions and 7 genes.
The model file names no subsystems; reactions are grouped by the subsystem or pathway that their identifiers have in BiGG, VMH, KEGG or MetaCyc, so a group may be only a fragment of its pathway.

1. ATP:pantothenate 4'-phosphotransferase, EC 2.7.1.33
   ATP + PAN <=> ADP + H+ + 4-phosphopantothenate  (cytosol)
   Genes: SYNCC9902_RS01910

2. (R)-4'-Phosphopantothenate:L-cysteine ligase, EC 6.3.2.5
   CTP + L-Cysteine + 4-phosphopantothenate => PPi + CMP + 2 H+ + (R)-4'-Phosphopantothenoyl-L-cysteine  (cytosol)
   Genes: SYNCC9902_RS10360

3. N-[(R)-4'-Phosphopantothenoyl]-L-cysteine carboxy-lyase, EC 4.1.1.36
   H+ + (R)-4'-Phosphopantothenoyl-L-cysteine => CO2 + Phosphopantetheine  (cytosol)
   Genes: SYNCC9902_RS10360

4. ATP:pantetheine-4'-phosphate adenylyltransferase, EC 2.7.7.3
   ATP + Phosphopantetheine <=> PPi + Dephospho-CoA  (cytosol)
   Genes: SYNCC9902_RS05585

5. ATP:dephospho-CoA 3'-phosphotransferase, EC 2.7.1.24
   ATP + Dephospho-CoA => ADP + CoA + H+  (cytosol)
   Genes: SYNCC9902_RS10980

6. (R)-4'-Phosphopantothenate:L-cysteine ligase, EC 6.3.2.5, 6.3.2.51
   ATP + L-Cysteine + 4-phosphopantothenate => PPi + AMP + 2 H+ + (R)-4'-Phosphopantothenoyl-L-cysteine  (cytosol)
   Genes: SYNCC9902_RS10360

7. (R)-Pantoate:NADP+ 2-oxidoreductase, EC 1.1.1.169
   NADP + Pantoate <=> NADPH + H+ + 2-Dehydropantoate  (cytosol)
   Genes: SYNCC9902_RS07825

8. 5,10-Methylenetetrahydrofolate:3-methyl-2-oxobutanoate hydroxymethyltransferase, EC 2.1.2.11
   H2O + 3-Methyl-2-oxobutanoate + 5-10-Methylenetetrahydrofolate <=> Tetrahydrofolate + 2-Dehydropantoate  (cytosol)
   Genes: SYNCC9902_RS07800

9. 2,3-Dihydroxy-3-methylbutanoate:NADP+ oxidoreductase (isomerizing), EC 1.1.1.86
   NADPH + H+ + ALCTT <=> NADP + 2,3-Dihydroxy-isovalerate  (cytosol)
   Genes: SYNCC9902_RS07825

10. 2,3-Dihydroxy-3-methylbutanoate hydro-lyase, EC 4.2.1.9
   2,3-Dihydroxy-isovalerate => H2O + 3-Methyl-2-oxobutanoate  (cytosol)
   Genes: SYNCC9902_RS06125

11. CoA:apo-[acyl-carrier-protein] pantetheinephosphotransferase, EC 2.7.8.-, 2.7.8.7
   CoA + apo-ACP => Adenosine 3-5-bisphosphate + ACP  (cytosol)